One subsystem of TBhypo680Balanced (celawson87/reverseEcology), a genome-scale metabolic model of an organism or community that the file does not name: 16 reactions and 3 genes.

- 1-anteisoheptadecanoyl-sn-glycerol 3-phosphate + fa12coa => 1,2-dianteisoheptadecanoyl-sn-glycerol 3-phosphate + CoA in the cytoplasm. anteisoheptadecanoyl-1-acylglycerol-3-phosphate O-acyltransferase (EC 2.3.1.51), encoded by kb|g.234918.CDS.1240 or kb|g.234918.CDS.270 or kb|g.234918.CDS.106.
- 1-isohexadecanoyl-sn-glycerol 3-phosphate + fa6coa => CoA + 1,2-diisohexadecanoyl-sn-glycerol 3-phosphate in the cytoplasm. isohexadecanoyl-1-acylglycerol-3-phosphate O-acyltransferase (EC 2.3.1.51), encoded by kb|g.234918.CDS.1240 or kb|g.234918.CDS.270 or kb|g.234918.CDS.106.
- 1-octadec-11-enoyl-sn-glycerol 3-phosphate + Octadecenoyl-ACP => ACP + 1,2-dioctadec-11-enoyl-sn-glycerol 3-phosphate in the cytoplasm. 1-octadec-7-enoyl-sn-glycerol 3-phosphate O-acyltransferase (n-C18:1) (EC 2.3.1.51), encoded by kb|g.234918.CDS.1240 or kb|g.234918.CDS.270 or kb|g.234918.CDS.106.
- 1-tetradecanoyl-sn-glycerol 3-phosphate + Myristoyl-CoA => CoA + 1,2-ditetradecanoyl-sn-glycerol 3-phosphate in the cytoplasm. myristoyl-1-acylglycerol-3-phosphate O-acyltransferase (EC 2.3.1.51), encoded by kb|g.234918.CDS.1240 or kb|g.234918.CDS.270 or kb|g.234918.CDS.106.
- 1-dodecanoyl-sn-glycerol 3-phosphate + Dodecanoyl-ACP => ACP + 1,2-didodecanoyl-sn-glycerol 3-phosphate in the cytoplasm. 1-tetradecanoyl-sn-glycerol 3-phosphate O-acyltransferase (n-C12:0) (EC 2.3.1.51), encoded by kb|g.234918.CDS.1240 or kb|g.234918.CDS.270 or kb|g.234918.CDS.106.
- fa11coa + 1-isoheptadecanoyl-sn-glycerol 3-phosphate => CoA + 1,2-diisoheptadecanoyl-sn-glycerol 3-phosphate in the cytoplasm. isoheptadecanoyl-1-acylglycerol-3-phosphate O-acyltransferase (EC 2.3.1.51), encoded by kb|g.234918.CDS.1240 or kb|g.234918.CDS.270 or kb|g.234918.CDS.106.
- Palmitoyl-CoA + 1-hexadecanoyl-sn-glycerol 3-phosphate => CoA + 1,2-dihexadecanoyl-sn-glycerol 3-phosphate in the cytoplasm. palmitoyl-1-acylglycerol-3-phosphate O-acyltransferase (EC 2.3.1.51), encoded by kb|g.234918.CDS.1240 or kb|g.234918.CDS.270 or kb|g.234918.CDS.106.
- fa4coa + 1-anteisopentadecanoyl-sn-glycerol 3-phosphate => CoA + 1,2-dianteisopentadecanoyl-sn-glycerol 3-phosphate in the cytoplasm. anteisopentadecanoyl-1-acylglycerol-3-phosphate O-acyltransferase (EC 2.3.1.51), encoded by kb|g.234918.CDS.1240 or kb|g.234918.CDS.270 or kb|g.234918.CDS.106.
- 1-hexadecanoyl-sn-glycerol 3-phosphate + Palmitoyl-ACP => ACP + 1,2-dihexadecanoyl-sn-glycerol 3-phosphate in the cytoplasm. 1-hexadecanoyl-sn-glycerol 3-phosphate O-acyltransferase (n-C16:0) (EC 2.3.1.51), encoded by kb|g.234918.CDS.1240 or kb|g.234918.CDS.270 or kb|g.234918.CDS.106.
- fa3coa + 1-isopentadecanoyl-sn-glycerol 3-phosphate => CoA + 1,2-diisopentadecanoyl-sn-glycerol 3-phosphate in the cytoplasm. isopentadecanoyl-1-acylglycerol-3-phosphate O-acyltransferase (EC 2.3.1.51), encoded by kb|g.234918.CDS.1240 or kb|g.234918.CDS.270 or kb|g.234918.CDS.106.
- Hexadecenoyl-ACP + 1-hexadec-9-enoyl-sn-glycerol 3-phosphate => ACP + 1,2-dihexadec-9-enoyl-sn-glycerol 3-phosphate in the cytoplasm. 1-hexadec-7-enoyl-sn-glycerol 3-phosphate O-acyltransferase (n-C16:1) (EC 2.3.1.51), encoded by kb|g.234918.CDS.1240 or kb|g.234918.CDS.270 or kb|g.234918.CDS.106.
- Octadecanoyl-ACP + 1-octadecanoyl-sn-glycerol 3-phosphate => ACP + 1,2-dioctadecanoyl-sn-glycerol 3-phosphate in the cytoplasm. 1-octadecanoyl-sn-glycerol 3-phosphate O-acyltransferase (n-C18:0) (EC 2.3.1.51), encoded by kb|g.234918.CDS.1240 or kb|g.234918.CDS.270 or kb|g.234918.CDS.106.
- Tetradecenoyl-ACP + 1-tetradec-7-enoyl-sn-glycerol 3-phosphate => ACP + 1,2-ditetradec-7-enoyl-sn-glycerol 3-phosphate in the cytoplasm. 1-tetradec-7-enoyl-sn-glycerol 3-phosphate O-acyltransferase (n-C14:1) (EC 2.3.1.51), encoded by kb|g.234918.CDS.1240 or kb|g.234918.CDS.270 or kb|g.234918.CDS.106.
- fa1coa + 1-isotetradecanoyl-sn-glycerol 3-phosphate => CoA + 1,2-diisotetradecanoyl-sn-glycerol 3-phosphate in the cytoplasm. isotetradecanoyl-1-acylglycerol-3-phosphate O-acyltransferase (EC 2.3.1.51), encoded by kb|g.234918.CDS.1240 or kb|g.234918.CDS.270 or kb|g.234918.CDS.106.
- 1-tetradecanoyl-sn-glycerol 3-phosphate + Myristoyl-ACP => ACP + 1,2-ditetradecanoyl-sn-glycerol 3-phosphate in the cytoplasm. 1-tetradecanoyl-sn-glycerol 3-phosphate O-acyltransferase (n-C14:0) (EC 2.3.1.51), encoded by kb|g.234918.CDS.1240 or kb|g.234918.CDS.270 or kb|g.234918.CDS.106.
- strcoa + 1-octadecanoyl-sn-glycerol 3-phosphate => CoA + 1,2-dioctadecanoyl-sn-glycerol 3-phosphate in the cytoplasm. stearoyl-1-acylglycerol-3-phosphate O-acyltransferase (EC 2.3.1.51), encoded by kb|g.234918.CDS.1240 or kb|g.234918.CDS.270 or kb|g.234918.CDS.106.

Subsystem: Phosphate metabolism|Glycerolipid and Glycerophospholipid Metabolism in Bacteria